Model Exported from COBRA Toolbox (emilpaulitz/PCM): MetaCyc:S-methyl-5-thio-alpha-D-ribose 1-phosphate degradation I
Organism: an organism or community that the file does not name
3 reactions.

1. S-methyl-5-thio-D-ribulose-1-phosphate hydro-lyase
   S-Methyl-5-thio-D-ribulose 1-phosphate => H2O, water + 2,3-Diketo-5-methylthiopentyl-1-phosphate  (chloroplast)
   Note: Evidence and GPR from Uniprot or BRENDA

2. 2-hydroxy-5-(methylthio)-3-oxopent-1-enyl phosphate phosphohydrolase
   H2O, water + 2-Hydroxy-3-keto-5-methylthiopentenyl-1-phosphate => Orthophosphate + 2 H+, proton + 1,2-Dihydroxy-5-(methylthio)pent-1-en-3-one  (chloroplast)
   Note: Evidence and GPR from Uniprot or BRENDA

3. 2,3-diketo-5-methylthiopentyl-1-phosphate keto---enol-isomerase
   2,3-Diketo-5-methylthiopentyl-1-phosphate => 2-Hydroxy-3-keto-5-methylthiopentenyl-1-phosphate  (chloroplast)
   Note: Evidence and GPR from Uniprot or BRENDA